Histidine metabolism - Thermoanaerobacterium thermosaccharolyticum M0795
KEGG pathway tto00340
Organism: Thermoanaerobacterium thermosaccharolyticum M0795 (Prokaryotes > Bacteria > Clostridia > Thermoanaerobacterium)
Derived from the reference map by orthology, which does not show that the pathway is active here.
Class: Metabolism > Amino acid metabolism

Histidine biosynthesis, PRPP => histidine (module M00026, complete in this genome):
Step 1: 5-Phospho-alpha-D-ribose 1-diphosphate <=> 1-(5-Phospho-D-ribosyl)-ATP. 1-(5-Phospho-D-ribosyl)-ATP + Diphosphate <=> ATP + 5-Phospho-alpha-D-ribose 1-diphosphate (R01071, EC 2.4.2.17). Catalysed by ATP phosphoribosyltransferase: Thethe_00556; ATP phosphoribosyltransferase regulatory subunit: Thethe_00555.
Step 2: 1-(5-Phospho-D-ribosyl)-ATP => Phosphoribosyl-AMP. 1-(5-Phospho-D-ribosyl)-ATP + H2O <=> Phosphoribosyl-AMP + Diphosphate (R04035, EC 3.6.1.31). Catalysed by phosphoribosyl-AMP cyclohydrolase / phosphoribosyl-ATP pyrophosphohydrolase: phosphoribosyl-AMP cyclohydrolase (Thethe_00563).
Step 3: Phosphoribosyl-AMP => 5-(5-Phospho-D-ribosylaminoformimino)-1-(5-phosphoribosyl)-imidazole-4-carboxamide. Phosphoribosyl-AMP + H2O <=> 5-(5-Phospho-D-ribosylaminoformimino)-1-(5-phosphoribosyl)-imidazole-4-carboxamide (R04037, EC 3.5.4.19). Catalysed by phosphoribosyl-AMP cyclohydrolase / phosphoribosyl-ATP pyrophosphohydrolase: phosphoribosyl-AMP cyclohydrolase.
Step 4: 5-(5-Phospho-D-ribosylaminoformimino)-1-(5-phosphoribosyl)-imidazole-4-carboxamide <=> N-(5'-Phospho-D-1'-ribulosylformimino)-5-amino-1-(5''-phospho-D-ribosyl)-4-imidazolecarboxamide (R04640, EC 5.3.1.16). Catalysed by phosphoribosylformimino-5-aminoimidazole carboxamide ribotide isomerase: Thethe_00561.
Step 5: N-(5'-Phospho-D-1'-ribulosylformimino)-5-amino-1-(5''-phospho-D-ribosyl)-4-imidazolecarboxamide => D-erythro-1-(Imidazol-4-yl)glycerol 3-phosphate. N-(5'-Phospho-D-1'-ribulosylformimino)-5-amino-1-(5''-phospho-D-ribosyl)-4-imidazolecarboxamide + L-Glutamine <=> D-erythro-1-(Imidazol-4-yl)glycerol 3-phosphate + 1-(5'-Phosphoribosyl)-5-amino-4-imidazolecarboxamide + L-Glutamate (R04558, EC 4.3.2.10). Catalysed by imidazole glycerol-phosphate synthase subunit HisF: Thethe_00562; imidazole glycerol-phosphate synthase subunit HisH: Thethe_00560.
Step 6: D-erythro-1-(Imidazol-4-yl)glycerol 3-phosphate => 3-(Imidazol-4-yl)-2-oxopropyl phosphate. D-erythro-1-(Imidazol-4-yl)glycerol 3-phosphate <=> 3-(Imidazol-4-yl)-2-oxopropyl phosphate + H2O (R03457, EC 4.2.1.19). Catalysed by imidazoleglycerol-phosphate dehydratase: Thethe_00559.
Step 7: 3-(Imidazol-4-yl)-2-oxopropyl phosphate <=> L-Histidinol phosphate. L-Histidinol phosphate + 2-Oxoglutarate <=> 3-(Imidazol-4-yl)-2-oxopropyl phosphate + L-Glutamate (R03243, EC 2.6.1.9). Catalysed by histidinol-phosphate aminotransferase: Thethe_00558.
Step 8: L-Histidinol phosphate => L-Histidinol. L-Histidinol phosphate + H2O <=> L-Histidinol + Orthophosphate (R03013, EC 3.1.3.15). Catalysed by histidinol-phosphatase (PHP family): Thethe_02629.
Step 9: L-Histidinol => L-Histidinal. L-Histidinol + NAD+ <=> L-Histidinal + NADH + H+ (R03012, EC 1.1.1.23). Catalysed by histidinol dehydrogenase: Thethe_00557.
Step 10: L-Histidinal => L-Histidine. L-Histidinal + H2O + NAD+ <=> L-Histidine + NADH + H+ (R01163, EC 1.1.1.23). Catalysed by histidinol dehydrogenase: Thethe_00557.

Further reactions:
- N-Formimino-L-glutamate <=> L-Glutamate. 5-Formiminotetrahydrofolate + L-Glutamate <=> Tetrahydrofolate + N-Formimino-L-glutamate (R02287, EC 2.1.2.5). Catalysed by glutamate formiminotransferase / 5-formyltetrahydrofolate cyclo-ligase: Thethe_02323.

Compounds on the reference map, across all species:
L-Glutamate; 2-Oxoglutarate; L-Aspartate; 5-Phospho-alpha-D-ribose 1-diphosphate; L-Histidine; Carnosine; Histamine; N-Formimino-L-glutamate; Urocanate; L-Histidinol; N-Formyl-L-aspartate; N-Formyl-L-glutamate; L-Histidinol phosphate; N(pi)-Methyl-L-histidine; beta-Alanyl-N(pi)-methyl-L-histidine; 3-(Imidazol-4-yl)-2-oxopropyl phosphate; L-Histidinal; 1-(5-Phospho-D-ribosyl)-ATP; Phosphoribosyl-AMP; Imidazole-4-acetate; Imidazol-5-yl-pyruvate; N-Formimino-L-aspartate; 4-Imidazolone-5-propanoate; 1-(5-Phosphoribosyl)imidazole-4-acetate; D-erythro-1-(Imidazol-4-yl)glycerol 3-phosphate; 1-(5'-Phosphoribosyl)-5-amino-4-imidazolecarboxamide; 5-(5-Phospho-D-ribosylaminoformimino)-1-(5-phosphoribosyl)-imidazole-4-carboxamide; N-(5'-Phospho-D-1'-ribulosylformimino)-5-amino-1-(5''-phospho-D-ribosyl)-4-imidazolecarboxamide; N-Methylhistamine; Imidazole-4-acetaldehyde; (1-Ribosylimidazole)-4-acetate; 4-Imidazolone-5-acetate; 4-(beta-Acetylaminoethyl)imidazole; Hydantoin-5-propionate; Imidazole lactate; Ergothioneine; Thiourocanic acid; 4-Oxoglutaramate; Hercynine; Methylimidazole acetaldehyde; Methylimidazoleacetic acid; N-Carbamyl-L-glutamate; Isoglutamine; Formylisoglutamine; Dihydrourocanate; S-(Hercyn-2-yl)-L-cysteine S-oxide; gamma-L-Glutamyl-S-(hercyn-2-yl)-L-cysteine S-oxide

Modules complete in this genome:
- Histidine biosynthesis, PRPP => histidine (M00026)

Related pathways:
- Pentose phosphate pathway; Purine metabolism; Alanine, aspartate and glutamate metabolism
